Streptomyces venezuelae (jmcamza/biotech-strains-gems): Galactose metabolism
Organism: Streptomyces venezuelae
4 reactions and 2 genes.
The model file names no subsystems; reactions are grouped by the subsystem or pathway that their identifiers have in BiGG, VMH, KEGG or MetaCyc, so a group may be only a fragment of its pathway.

reaction | equation | compartment | EC | gene rule | PMID
Galactose 1 phosphate uridylyltransferase | Alpha-D-Galactose 1-phosphate + H+ + UTP <-> Diphosphate + UDPgalactose | cytosol | 2.7.7.64 | WP_055643030.1 | -
Raffinose galactohydrolase | H2O + Raffinose -> D-Galactose + Sucrose | cytosol | 3.2.1.22 | WP_055645380.1 | -
Beta-glucuronidase (tryptophanyl) | H2O + Tryptophanyl-beta-D-glucuronide -> D-Glucuronate + H+ + L-Tryptophan | cytosol | - | - | -
Glucuronosyltransferase (tryptophanyl) | L-Tryptophan + UDP-D-glucuronate <-> UDP + Tryptophanyl-beta-D-glucuronide | cytosol | - | - | -